De Novo Triacylglycerol Biosynthesis TG(8:0/14:0/15:0) (SMP0108529, PW109571)

Organism: Bos taurus
Category: Metabolic

Description:
A triglyceride (TG, triacylglycerol, TAG, or triacylglyceride) is an ester derived from glycerol and three fatty acids. Triglycerides are the main constituents of body fat in humans and other animals, as well as vegetable fat. They are also present in the blood to enable the bidirectional transference of adipose fat and blood glucose from the liver, and are a major component of human skin oils (Wikipedia). De novo biosynthesis of triglycerides is also known as the phosphatidic acid pathway, and it is mainly associated with the liver and adipose tissue. All membrane-localized enzymes are coloured dark green in the image. First, dihydroxyacetone phosphate (or glycerone phosphate) from glycolysis is used by the cytosolic enzyme glycerol-3-phosphate dehydrogenase [NAD(+)] to synthesize sn-glycerol 3-phosphate. Second, the mitochondrial outer membrane enzyme glycerol-3-phosphate acyltransferase esterifies an acyl-group to the sn-1 position of sn-glycerol 3-phosphate to form 1-acyl-sn-glycerol 3-phosphate (lysophosphatidic acid or LPA). The next three steps are localized to the endoplasmic reticulum membrane. The enzyme 1-acyl-sn-glycerol-3-phosphate acyltransferase converts LPA into phosphatidic acid (1,2-diacyl-sn-glycerol 3-phosphate) by esterifying an acyl-group to the sn-2 position of the glycerol backbone. Next, magnesium-dependent phosphatidate phosphatase catalyzes the conversion of phosphatidic acid into diacylglycerol. Last, the enzyme diacylglycerol O-acyltransferase synthesizes triacylglycerol from diacylglycerol and a fatty acyl-CoA.

Proteins:
Glycerol-3-phosphate dehydrogenase [NAD(+)], cytoplasmic (GPD1, Q5EA88); Dihydroxyacetone phosphate acyltransferase (GNPAT, A4IF87); Lipin 1 (LPIN1, E1BPE8); Diacylglycerol O-acyltransferase 1 (DGAT1, Q8MK44); 1-acyl-sn-glycerol-3-phosphate acyltransferase alpha (AGPAT1, Q95JH2)

Metabolites:
Coenzyme A; DG(8:0/14:0/0:0); Dihydroxyacetone phosphate; Glycerol 3-phosphate; Hydrogen Ion; LPA(8:0/0:0); NAD; NADH; Octanoyl-CoA; PA(8:0/14:0); Pentadecanoyl-CoA; Phosphate; TG(8:0/14:0/15:0); Tetradecanoyl-CoA; Water

Reactions and transport:
1. NADH + Dihydroxyacetone phosphate + Hydrogen Ion => NAD + Glycerol 3-phosphate; catalyst: Glycerol-3-phosphate dehydrogenase [NAD(+)], cytoplasmic (GPD1)
2. Octanoyl-CoA + Glycerol 3-phosphate => Coenzyme A + LPA(8:0/0:0); catalyst: Dihydroxyacetone phosphate acyltransferase (GNPAT)
3. Transport: LPA(8:0/0:0) [Mitochondrial Outer Membrane] => LPA(8:0/0:0) [Endoplasmic Reticulum Membrane]
4. LPA(8:0/0:0) + Tetradecanoyl-CoA => Coenzyme A + PA(8:0/14:0); catalyst: 1-acyl-sn-glycerol-3-phosphate acyltransferase alpha (AGPAT1)
5. Water + PA(8:0/14:0) => DG(8:0/14:0/0:0) + Phosphate; catalyst: Lipin 1 (LPIN1)
6. Pentadecanoyl-CoA + DG(8:0/14:0/0:0) => Coenzyme A + TG(8:0/14:0/15:0); catalyst: Diacylglycerol O-acyltransferase 1 (DGAT1)

Linked pathways:
Glycolysis via Dihydroxyacetone phosphate